AGORA2 Enterococcus faecalis ERV116: ROS detoxification
Organism: Enterococcus faecalis ERV116
3 reactions and 6 genes.

1. Superoxide Dismutase (SPODM), EC 1.15.1.1
   2 H+ + 2 superoxide => Hydrogen peroxide + O2  (cytosol)
   Genes: HMPREF1329_RS08675

2. hydrogen peroxide reductase (thioredoxin) (THIORDXi), EC 1.11.1.7
   Hydrogen peroxide + Reduced thioredoxin => 2 H2O + Oxidized thioredoxin  (cytosol)
   Genes: WP_002382086.1 or WP_002330914.1 or HMPREF1329_RS13960

3. Hydrogen-Peroxide:Hydrogen-Peroxide Oxidoreductase Ec:1.11.1.6 (r0010)
   2 Hydrogen peroxide => 2 H2O + O2  (cytosol)
   Genes: (HMPREF1329_RS14530 or WP_002379460.1) or (WP_002379460.1 or HMPREF1329_RS14530)